Path2Models BMID000000140739: Carotenoid biosynthesis
Organism: Koribacter versatilis (strain Ellin345)
8 reactions and 4 genes.
The model assigns no subsystems; reactions are grouped by the KEGG pathway of their KEGG reaction, so a group may be only a fragment of its pathway. Arrows are two-way because the pipeline did not curate directions.

reaction | equation | compartment | EC | gene rule | PMID
MNXR59719_i: Neurosporene, hydrogen-donor:oxygen oxidoreductase | 2 H2O + lycopene + an oxidized electron acceptor ⇌ AH2 + dioxygen + neurosporene | intracellular | 1.3.5.6, 1.3.99.26, 1.3.99.30, 1.3.99.31 | Acid345_1747 | -
MNXR59717_i: zeta-Carotene, hydrogen-donor:oxygen oxidoreductase | 2 H2O + an oxidized electron acceptor + neurosporene ⇌ all-trans-zeta-carotene + AH2 + dioxygen | intracellular | 1.3.5.6, 1.3.99.26, 1.3.99.28, 1.3.99.30, 1.3.99.31 | Acid345_1747 | -
MNXR57020_i: Geranylgeranyl-diphosphate:geranylgeranyl-diphosphate geranylgeranyltransferase | 2 Geranylgeranyl diphosphate ⇌ diphosphate(3-) + (1R,2R,3R)-prephytoene diphosphate | intracellular | 2.5.1.32, 2.5.1.99 | Acid345_1746 | -
MNXR15602_i: prephytoene diphosphate:geranylgeranyl-diphosphate geranylgeranyltransferase | diphosphate(3-) + 15-cis-phytoene ⇌ (1R,2R,3R)-prephytoene diphosphate | intracellular | 2.5.1.32 | Acid345_1746 | -
MNXR8603_i: prephytoene diphosphate:geranylgeranyl-diphosphate geranylgeranyltransferase | diphosphate(3-) + all-trans-phytoene ⇌ (1R,2R,3R)-prephytoene diphosphate | intracellular | 2.5.1.32, 2.5.1.99 | Acid345_1746 or MetaCyc_GHL8_1757_MONOMER | -
MNXR59177_i: farnesyl-diphosphate:farnesyl-diphosphate farnesyltransferase | 2 Farnesyl diphosphate ⇌ diphosphate(3-) + presqualene diphosphate | intracellular | 2.5.1.-, 2.5.1.103, 2.5.1.21, 2.5.1.96 | MetaCyc_GHL8_1757_MONOMER or MetaCyc_GHL8_1758_MONOMER | -
MNXR61205_i: 9,9'-dicis-zeta-carotene:quinone oxidoreductase | a quinone + 9,9'-di-cis-zeta-carotene ⇌ a quinol + 7,9,9'-tri-cis-neurosporene | intracellular | 1.3.5.6 | Acid345_1747 | -
MNXR61206_i: 7,9,9'-tricis-neurosporene:quinone oxidoreductase | a quinone + 7,9,9'-tri-cis-neurosporene ⇌ 7,7',9,9'-tetra-cis-lycopene + a quinol | intracellular | 1.3.5.6 | Acid345_1747 | -

Genes: Acid345_1747, Acid345_1746, MetaCyc_GHL8_1757_MONOMER, MetaCyc_GHL8_1758_MONOMER